AGORA2 Escherichia coli KTE194: Transport, periplasmatic (part 5 of 6)
Organism: Escherichia coli KTE194
1142 reactions.

- Menaquinone 7 [cytosol] -> Menaquinone 7 [periplasm]. Menaquinone 7 secretion, periplasmatic, no gene assigned.
- Menaquinone 7 [extracellular space] <-> Menaquinone 7 [periplasm]. Menaquinone 7 diffusion extracellular to periplasm, no gene assigned.
- Morphine 3-Glucuronide [extracellular space] <-> Morphine 3-Glucuronide [periplasm]. Morphine 3-Glucuronide diffusion extracellular to periplasm, no gene assigned.
- H+ [periplasm] + Morphine 3-Glucuronide [periplasm] -> H+ [cytosol] + Morphine 3-Glucuronide [cytosol]. Glucuronate transport in via proton symport Morphine 3-Glucuronide, periplasmatic, no gene assigned.
- Morphine 6-Glucuronide [extracellular space] <-> Morphine 6-Glucuronide [periplasm]. Morphine 6-Glucuronide diffusion extracellular to periplasm, no gene assigned.
- H+ [periplasm] + Morphine 6-Glucuronide [periplasm] -> H+ [cytosol] + Morphine 6-Glucuronide [cytosol]. Glucuronate transport in via proton symport Morphine 6-Glucuronide, periplasmatic, no gene assigned.
- Morphine [cytosol] -> Morphine [periplasm]. beta-glucuronidase reaction product export Morphine, periplasmatic, no gene assigned.
- Morphine [extracellular space] <-> Morphine [periplasm]. Morphine diffusion extracellular to periplasm, no gene assigned.
- methanesulfonate [extracellular space] <-> methanesulfonate [periplasm]. methanesulfonate diffusion extracellular to periplasm, no gene assigned.
- ATP [cytosol] + H2O [cytosol] + methanesulfonate [periplasm] -> ADP [cytosol] + H+ [cytosol] + methanesulfonate [cytosol] + phosphate [cytosol]. methanesulfonate transport via ABC system (periplasm), periplasmatic, no gene assigned.
- 5-Methyltetrahydrofolate [cytosol] -> 5-Methyltetrahydrofolate [periplasm]. Transport of Thf, Extracellular , periplasmatic, no gene assigned.
- Metronidazole Beta-D-Glucuronide [extracellular space] <-> Metronidazole Beta-D-Glucuronide [periplasm]. Metronidazole Beta-D-Glucuronide diffusion extracellular to periplasm, no gene assigned.
- H+ [periplasm] + Metronidazole Beta-D-Glucuronide [periplasm] -> H+ [cytosol] + Metronidazole Beta-D-Glucuronide [cytosol]. Glucuronate transport in via proton symport Metronidazole Beta-D-Glucuronide, periplasmatic, no gene assigned.
- Metronidazole [cytosol] -> Metronidazole [periplasm]. beta-glucuronidase reaction product export Metronidazole, periplasmatic, no gene assigned.
- Metronidazole [extracellular space] <-> Metronidazole [periplasm]. Metronidazole diffusion extracellular to periplasm, no gene assigned.
- Sodium [extracellular space] <-> Sodium [periplasm]. Sodium diffusion extracellular to periplasm, no gene assigned.
- H+ [cytosol] + Nicotinate [cytosol] <-> H+ [periplasm] + Nicotinate [periplasm]. Nicotinic acid transport by proton symport reversible, periplasmatic, no gene assigned.
- Nicotinate [extracellular space] <-> Nicotinate [periplasm]. Nicotinate diffusion extracellular to periplasm, no gene assigned.
- H+ [periplasm] + Sodium [cytosol] <-> H+ [cytosol] + Sodium [periplasm]. Sodium Proton Antiporter (H:Na Is 1:1), periplasmatic, no gene assigned.
- H+ [cytosol] + Nicotinamide [cytosol] <-> H+ [periplasm] + Nicotinamide [periplasm]. Nicotinamide transport by proton symport reversible, periplasmatic, no gene assigned.
- Nicotinamide [extracellular space] <-> Nicotinamide [periplasm]. Nicotinamide diffusion extracellular to periplasm, no gene assigned.
- Nitrosochloramphenicol [extracellular space] <-> Nitrosochloramphenicol [periplasm]. Nitrosochloramphenicol diffusion extracellular to periplasm, no gene assigned.
- Ammonium [periplasm] <-> Ammonium [cytosol]. Transport of Ammonium ion, periplasmatic, no gene assigned.
- Ammonium [extracellular space] <-> Ammonium [periplasm]. Ammonium diffusion extracellular to periplasm, no gene assigned.
- NMN [extracellular space] <-> NMN [periplasm]. NMN diffusion extracellular to periplasm, no gene assigned.
- NMN [periplasm] -> NMN [cytosol]. NMN permease, periplasmatic, no gene assigned.
- Nitrite [extracellular space] <-> Nitrite [periplasm]. Nitrite diffusion extracellular to periplasm, no gene assigned.
- H+ [periplasm] + Nitrite [periplasm] -> H+ [cytosol] + Nitrite [cytosol]. nitrite transport in via proton symport, irreversible, periplasmatic, no gene assigned.
- Nitrite [cytosol] + Nitrate [periplasm] -> Nitrite [periplasm] + Nitrate [cytosol]. nitrate transport in via nitrite antiport, periplasmatic, no gene assigned.
- Nitrate [extracellular space] <-> Nitrate [periplasm]. Nitrate diffusion extracellular to periplasm, no gene assigned.
- ATP [cytosol] + H2O [cytosol] + Nitrate [periplasm] -> ADP [cytosol] + H+ [cytosol] + Nitrate [cytosol] + phosphate [cytosol]. nitrate transport via ABC system, periplasmatic (EC 3.6.3.26), no gene assigned.
- H+ [periplasm] + Nitrate [periplasm] -> H+ [cytosol] + Nitrate [cytosol]. nitrate transport in via proton symport, periplasmatic, no gene assigned.
- Nisoldipine (M5) Glucuronide [extracellular space] <-> Nisoldipine (M5) Glucuronide [periplasm]. Nisoldipine (M5) Glucuronide diffusion extracellular to periplasm, no gene assigned.
- H+ [periplasm] + Nisoldipine (M5) Glucuronide [periplasm] -> H+ [cytosol] + Nisoldipine (M5) Glucuronide [cytosol]. Glucuronate transport in via proton symport Nisoldipine (M5) Glucuronide, periplasmatic, no gene assigned.
- Nisoldipine (M5) [cytosol] -> Nisoldipine (M5) [periplasm]. beta-glucuronidase reaction product export Nisoldipine (M5), periplasmatic, no gene assigned.
- Nisoldipine (M5) [extracellular space] <-> Nisoldipine (M5) [periplasm]. Nisoldipine (M5) diffusion extracellular to periplasm, no gene assigned.
- Norverapamil Glucuronide [extracellular space] <-> Norverapamil Glucuronide [periplasm]. Norverapamil Glucuronide diffusion extracellular to periplasm, no gene assigned.
- H+ [periplasm] + Norverapamil Glucuronide [periplasm] -> H+ [cytosol] + Norverapamil Glucuronide [cytosol]. Glucuronate transport in via proton symport Norverapamil Glucuronide, periplasmatic, no gene assigned.
- Norverapamil [extracellular space] <-> Norverapamil [periplasm]. Norverapamil diffusion extracellular to periplasm, no gene assigned.
- Nitrazepam, Benzalin, Neozepam [extracellular space] <-> Nitrazepam, Benzalin, Neozepam [periplasm]. Nitrazepam, Benzalin, Neozepam diffusion extracellular to periplasm, no gene assigned.
- N-Hydroxylated Phenacetin Glucuronide [extracellular space] <-> N-Hydroxylated Phenacetin Glucuronide [periplasm]. N-Hydroxylated Phenacetin Glucuronide diffusion extracellular to periplasm, no gene assigned.
- N-Hydroxylated Phenacetin Glucuronide [periplasm] + H+ [periplasm] -> N-Hydroxylated Phenacetin Glucuronide [cytosol] + H+ [cytosol]. Glucuronate transport in via proton symport N-Hydroxylated Phenacetin Glucuronide, periplasmatic, no gene assigned.
- N-Hydroxylated Phenacetin [cytosol] -> N-Hydroxylated Phenacetin [periplasm]. beta-glucuronidase reaction product export N-Hydroxylated Phenacetin, periplasmatic, no gene assigned.
- N-Hydroxylated Phenacetin [extracellular space] <-> N-Hydroxylated Phenacetin [periplasm]. N-Hydroxylated Phenacetin diffusion extracellular to periplasm, no gene assigned.
- O2 [periplasm] -> O2 [cytosol]. O2 transport in via diffusion, periplasmatic, no gene assigned.
- O2 [extracellular space] <-> O2 [periplasm]. O2 diffusion extracellular to periplasm, no gene assigned.
- octadecanoate (n-C18:0) [extracellular space] <-> octadecanoate (n-C18:0) [periplasm]. octadecanoate (n-C18:0) diffusion extracellular to periplasm, no gene assigned.
- H+ [periplasm] + octadecanoate (n-C18:0) [periplasm] -> H+ [cytosol] + octadecanoate (n-C18:0) [cytosol]. Octadecanoate transport via proton symport, periplasmatic, no gene assigned.
- O-Desmethylepigalantamine Glucuronide [extracellular space] <-> O-Desmethylepigalantamine Glucuronide [periplasm]. O-Desmethylepigalantamine Glucuronide diffusion extracellular to periplasm, no gene assigned.
- H+ [periplasm] + O-Desmethylepigalantamine Glucuronide [periplasm] -> H+ [cytosol] + O-Desmethylepigalantamine Glucuronide [cytosol]. Glucuronate transport in via proton symport O-Desmethylepigalantamine Glucuronide, periplasmatic, no gene assigned.
- O-Desmethylepigalantamine [cytosol] -> O-Desmethylepigalantamine [periplasm]. beta-glucuronidase reaction product export O-Desmethylepigalantamine, periplasmatic, no gene assigned.
- O-Desmethylepigalantamine [extracellular space] <-> O-Desmethylepigalantamine [periplasm]. O-Desmethylepigalantamine diffusion extracellular to periplasm, no gene assigned.
- O-Desmethylgalantamine Glucuronide [extracellular space] <-> O-Desmethylgalantamine Glucuronide [periplasm]. O-Desmethylgalantamine Glucuronide diffusion extracellular to periplasm, no gene assigned.
- H+ [periplasm] + O-Desmethylgalantamine Glucuronide [periplasm] -> H+ [cytosol] + O-Desmethylgalantamine Glucuronide [cytosol]. Glucuronate transport in via proton symport O-Desmethylgalantamine Glucuronide, periplasmatic, no gene assigned.
- O-Desmethylgalantamine [cytosol] -> O-Desmethylgalantamine [periplasm]. beta-glucuronidase reaction product export O-Desmethylgalantamine, periplasmatic, no gene assigned.
- O-Desmethylgalantamine [extracellular space] <-> O-Desmethylgalantamine [periplasm]. O-Desmethylgalantamine diffusion extracellular to periplasm, no gene assigned.
- Etravarine Monohydroxylated Glucuronide (M7) [extracellular space] <-> Etravarine Monohydroxylated Glucuronide (M7) [periplasm]. Etravarine Monohydroxylated Glucuronide (M7) diffusion extracellular to periplasm, no gene assigned.
- H+ [periplasm] + Etravarine Monohydroxylated Glucuronide (M7) [periplasm] -> H+ [cytosol] + Etravarine Monohydroxylated Glucuronide (M7) [cytosol]. Glucuronate transport in via proton symport Etravarine Monohydroxylated Glucuronide (M7), periplasmatic, no gene assigned.
- Etravarine Monohydroxylated (M1, M2, M3) [cytosol] -> Etravarine Monohydroxylated (M1, M2, M3) [periplasm]. beta-glucuronidase reaction product export Etravarine Monohydroxylated (M1  M2  M3), periplasmatic, no gene assigned.
- Etravarine Monohydroxylated (M1, M2, M3) [extracellular space] <-> Etravarine Monohydroxylated (M1, M2, M3) [periplasm]. Etravarine Monohydroxylated (M1, M2, M3) diffusion extracellular to periplasm, no gene assigned.
- Phenobarbital O-Glucuronide [extracellular space] <-> Phenobarbital O-Glucuronide [periplasm]. Phenobarbital O-Glucuronide diffusion extracellular to periplasm, no gene assigned.
- H+ [periplasm] + Phenobarbital O-Glucuronide [periplasm] -> H+ [cytosol] + Phenobarbital O-Glucuronide [cytosol]. Glucuronate transport in via proton symport Phenobarbital O-Glucuronide, periplasmatic, no gene assigned.
- P-Hydroxyphenobarbital [cytosol] -> P-Hydroxyphenobarbital [periplasm]. beta-glucuronidase reaction product export P-Hydroxyphenobarbital, periplasmatic, no gene assigned.
- P-Hydroxyphenobarbital [extracellular space] <-> P-Hydroxyphenobarbital [periplasm]. P-Hydroxyphenobarbital diffusion extracellular to periplasm, no gene assigned.
- oxalate(2-) [cytosol] -> oxalate(2-) [periplasm]. Oxalate secretion by diffusion, periplasmatic, no gene assigned.
- oxalate(2-) [extracellular space] <-> oxalate(2-) [periplasm]. oxalate(2-) diffusion extracellular to periplasm, no gene assigned.
- phenylacetate [extracellular space] <-> phenylacetate [periplasm]. phenylacetate diffusion extracellular to periplasm, no gene assigned.
- H+ [periplasm] + phenylacetate [periplasm] <-> H+ [cytosol] + phenylacetate [cytosol]. phenylacetate transport in via proton symporter, periplasmatic, no gene assigned.
- Lead [extracellular space] <-> Lead [periplasm]. Lead diffusion extracellular to periplasm, no gene assigned.
- ATP [cytosol] + H2O [cytosol] + Lead [cytosol] -> ADP [cytosol] + H+ [cytosol] + Lead [periplasm] + phosphate [cytosol]. Lead (Pb+2) ABC transporter, periplasmatic, no gene assigned.
- p-Cresol [extracellular space] <-> p-Cresol [periplasm]. p-Cresol diffusion extracellular to periplasm, no gene assigned.
- H+ [periplasm] + p-Cresol [periplasm] <-> H+ [cytosol] + p-Cresol [cytosol]. p-cresol transport via proton symport, periplasmatic, no gene assigned.
- Protoheme [extracellular space] <-> Protoheme [periplasm]. Protoheme diffusion extracellular to periplasm, no gene assigned.
- ATP [cytosol] + H2O [cytosol] + Protoheme [periplasm] -> ADP [cytosol] + H+ [cytosol] + Protoheme [cytosol] + phosphate [cytosol]. Heme transport via ABC system, periplasmatic, no gene assigned.
- L-phenylalanine [extracellular space] <-> L-phenylalanine [periplasm]. L-phenylalanine diffusion extracellular to periplasm, no gene assigned.
- H+ [periplasm] + L-phenylalanine [periplasm] -> H+ [cytosol] + L-phenylalanine [cytosol]. L-phenylalanine transport via proton symport, periplasmatic, no gene assigned.
- L-phenylalanine [periplasm] <-> L-phenylalanine [cytosol]. Transport of L-Phenylalanine  via Diffusion, periplasmatic, no gene assigned.
- 3-(3-Hydroxyphenyl)Propionate Glucuronide [extracellular space] <-> 3-(3-Hydroxyphenyl)Propionate Glucuronide [periplasm]. 3-(3-Hydroxyphenyl)Propionate Glucuronide diffusion extracellular to periplasm, no gene assigned.
- H+ [periplasm] + 3-(3-Hydroxyphenyl)Propionate Glucuronide [periplasm] -> H+ [cytosol] + 3-(3-Hydroxyphenyl)Propionate Glucuronide [cytosol]. Glucuronate transport in via proton symport 3-(3-Hydroxyphenyl)Propionate Glucuronide, periplasmatic, no gene assigned.
- p-hydroxyphenylpropionic acid [cytosol] -> p-hydroxyphenylpropionic acid [periplasm]. beta-glucuronidase reaction product export 3-(3-hydroxyphenyl)propionate, periplasmatic, no gene assigned.
- p-hydroxyphenylpropionic acid [extracellular space] <-> p-hydroxyphenylpropionic acid [periplasm]. p-hydroxyphenylpropionic acid diffusion extracellular to periplasm, no gene assigned.
- Phenacetin Glucuronide [extracellular space] <-> Phenacetin Glucuronide [periplasm]. Phenacetin Glucuronide diffusion extracellular to periplasm, no gene assigned.
- H+ [periplasm] + Phenacetin Glucuronide [periplasm] -> H+ [cytosol] + Phenacetin Glucuronide [cytosol]. Glucuronate transport in via proton symport Phenacetin Glucuronide, periplasmatic, no gene assigned.
- Pimelate [extracellular space] <-> Pimelate [periplasm]. Pimelate diffusion extracellular to periplasm, no gene assigned.
- Pimelate [periplasm] <-> Pimelate [cytosol]. pimelate transport via diffusion, reversible, periplasmatic, no gene assigned.
- ATP [cytosol] + H2O [cytosol] + phosphate [periplasm] -> ADP [cytosol] + H+ [cytosol] + 2 phosphate [cytosol]. phosphate transport via ABC system, periplasmatic, no gene assigned.
- H+ [periplasm] + phosphate [periplasm] -> H+ [cytosol] + phosphate [cytosol]. PIt6b irreversible, periplasmatic, no gene assigned.
- 3 Sodium [periplasm] + phosphate [periplasm] -> 3 Sodium [cytosol] + phosphate [cytosol]. PIt7ir, periplasmatic, no gene assigned.
- phosphate [extracellular space] <-> phosphate [periplasm]. hydrogenphosphate diffusion extracellular to periplasm, no gene assigned.
- (R)-Pantothenate [extracellular space] <-> (R)-Pantothenate [periplasm]. (R)-Pantothenate diffusion extracellular to periplasm, no gene assigned.
- Sodium [periplasm] + (R)-Pantothenate [periplasm] -> Sodium [cytosol] + (R)-Pantothenate [cytosol]. Pantothenate sodium symporter, periplasmatic, no gene assigned.
- H+ [cytosol] + Propionate [cytosol] <-> H+ [periplasm] + Propionate [periplasm]. Propionate transport via proton symport reversible, periplasmatic, no gene assigned.
- Propionate [extracellular space] <-> Propionate [periplasm]. propionate diffusion extracellular to periplasm, no gene assigned.
- Diphosphate [cytosol] -> Diphosphate [periplasm]. Diphosphate exporter, periplasmatic, no gene assigned.
- Diphosphate [extracellular space] <-> Diphosphate [periplasm]. Diphosphate diffusion extracellular to periplasm, no gene assigned.
- Phenylpropanoate [extracellular space] <-> Phenylpropanoate [periplasm]. Phenylpropanoate diffusion extracellular to periplasm, no gene assigned.
- H+ [periplasm] + Phenylpropanoate [periplasm] <-> H+ [cytosol] + Phenylpropanoate [cytosol]. 3-phenylpropionate transport via proton symport, reversible, periplasmatic, no gene assigned.
- Probenecid Acyl Beta-D-Glucuronide [extracellular space] <-> Probenecid Acyl Beta-D-Glucuronide [periplasm]. Probenecid Acyl Beta-D-Glucuronide diffusion extracellular to periplasm, no gene assigned.
- H+ [periplasm] + Probenecid Acyl Beta-D-Glucuronide [periplasm] -> H+ [cytosol] + Probenecid Acyl Beta-D-Glucuronide [cytosol]. Glucuronate transport in via proton symport Probenecid Acyl Beta-D-Glucuronide, periplasmatic, no gene assigned.
- Probenecid [cytosol] -> Probenecid [periplasm]. beta-glucuronidase reaction product export Probenecid, periplasmatic, no gene assigned.
- Probenecid [extracellular space] <-> Probenecid [periplasm]. Probenecid diffusion extracellular to periplasm, no gene assigned.
- Prontosil Glucuronide [extracellular space] <-> Prontosil Glucuronide [periplasm]. Prontosil Glucuronide diffusion extracellular to periplasm, no gene assigned.
- H+ [periplasm] + Prontosil Glucuronide [periplasm] -> H+ [cytosol] + Prontosil Glucuronide [cytosol]. Glucuronate transport in via proton symport Prontosil Glucuronide, periplasmatic, no gene assigned.
- Prontosil [cytosol] -> Prontosil [periplasm]. beta-glucuronidase reaction product export Prontosil, periplasmatic, no gene assigned.
- Prontosil [extracellular space] <-> Prontosil [periplasm]. Prontosil diffusion extracellular to periplasm, no gene assigned.
- Propranolol Glucuronide [extracellular space] <-> Propranolol Glucuronide [periplasm]. Propranolol Glucuronide diffusion extracellular to periplasm, no gene assigned.
- H+ [periplasm] + Propranolol Glucuronide [periplasm] -> H+ [cytosol] + Propranolol Glucuronide [cytosol]. Glucuronate transport in via proton symport Propranolol Glucuronide, periplasmatic, no gene assigned.
- Propranolol [cytosol] -> Propranolol [periplasm]. beta-glucuronidase reaction product export Propranolol, periplasmatic, no gene assigned.
- Propranolol [extracellular space] <-> Propranolol [periplasm]. Propranolol diffusion extracellular to periplasm, no gene assigned.
- L-proline [extracellular space] <-> L-proline [periplasm]. L-proline diffusion extracellular to periplasm, no gene assigned.
- L-proline [periplasm] <-> L-proline [cytosol]. Transport of Proline via Pat4, periplasmatic, no gene assigned.
- ATP [cytosol] + H2O [cytosol] + L-proline [periplasm] -> ADP [cytosol] + H+ [cytosol] + phosphate [cytosol] + L-proline [cytosol]. L-proline transport via ABC system, periplasmatic, no gene assigned.
- H+ [periplasm] + L-proline [periplasm] -> H+ [cytosol] + L-proline [cytosol]. L proline transport in via proton symport, periplasmatic, no gene assigned.
- Sodium [periplasm] + L-proline [periplasm] -> Sodium [cytosol] + L-proline [cytosol]. Na+/Proline-L Symporter, periplasmatic, no gene assigned.
- Paroxetine Mii Glucuronide [extracellular space] <-> Paroxetine Mii Glucuronide [periplasm]. Paroxetine Mii Glucuronide diffusion extracellular to periplasm, no gene assigned.
- H+ [periplasm] + Paroxetine Mii Glucuronide [periplasm] -> H+ [cytosol] + Paroxetine Mii Glucuronide [cytosol]. Glucuronate transport in via proton symport Paroxetine Mii Glucuronide, periplasmatic, no gene assigned.
- Paroxetine Mii [cytosol] -> Paroxetine Mii [periplasm]. beta-glucuronidase reaction product export Paroxetine Mii, periplasmatic, no gene assigned.
- Paroxetine Mii [extracellular space] <-> Paroxetine Mii [periplasm]. Paroxetine Mii diffusion extracellular to periplasm, no gene assigned.
- Paroxetine Mi Glucuronide [extracellular space] <-> Paroxetine Mi Glucuronide [periplasm]. Paroxetine Mi Glucuronide diffusion extracellular to periplasm, no gene assigned.
- H+ [periplasm] + Paroxetine Mi Glucuronide [periplasm] -> H+ [cytosol] + Paroxetine Mi Glucuronide [cytosol]. Glucuronate transport in via proton symport Paroxetine Mi Glucuronide, periplasmatic, no gene assigned.
- Paroxetine Mi [cytosol] -> Paroxetine Mi [periplasm]. beta-glucuronidase reaction product export Paroxetine Mi, periplasmatic, no gene assigned.
- Paroxetine Mi [extracellular space] <-> Paroxetine Mi [periplasm]. Paroxetine Mi diffusion extracellular to periplasm, no gene assigned.
- pitavastatin-glucuronide [extracellular space] <-> pitavastatin-glucuronide [periplasm]. pitavastatin-glucuronide diffusion extracellular to periplasm, no gene assigned.
- H+ [periplasm] + pitavastatin-glucuronide [periplasm] -> H+ [cytosol] + pitavastatin-glucuronide [cytosol]. Glucuronate transport in via proton symport pitavastatin-glucuronide, periplasmatic, no gene assigned.
- pitavastatin [cytosol] -> pitavastatin [periplasm]. beta-glucuronidase reaction product export pitavastatin, periplasmatic, no gene assigned.
- pitavastatin [extracellular space] <-> pitavastatin [periplasm]. pitavastatin diffusion extracellular to periplasm, no gene assigned.
- pravastatin glucuronide [extracellular space] <-> pravastatin glucuronide [periplasm]. pravastatin glucuronide diffusion extracellular to periplasm, no gene assigned.
- H+ [periplasm] + pravastatin glucuronide [periplasm] -> H+ [cytosol] + pravastatin glucuronide [cytosol]. Glucuronate transport in via proton symport pravastatin glucuronide, periplasmatic, no gene assigned.
- pravastatin [cytosol] -> pravastatin [periplasm]. beta-glucuronidase reaction product export pravastatin, periplasmatic, no gene assigned.
- pravastatin [extracellular space] <-> pravastatin [periplasm]. pravastatin diffusion extracellular to periplasm, no gene assigned.
- Pyridoxamine [extracellular space] <-> Pyridoxamine [periplasm]. Pyridoxamine diffusion extracellular to periplasm, no gene assigned.
- ATP [cytosol] + H2O [cytosol] + Pyridoxamine [periplasm] -> ADP [cytosol] + H+ [cytosol] + phosphate [cytosol] + Pyridoxamine [cytosol]. Pyridoxamine transport via ECF transporter, periplasmatic, no gene assigned.
- Pyridoxine [extracellular space] <-> Pyridoxine [periplasm]. Pyridoxine diffusion extracellular to periplasm, no gene assigned.
- ATP [cytosol] + H2O [cytosol] + Pyridoxine [periplasm] -> ADP [cytosol] + H+ [cytosol] + phosphate [cytosol] + Pyridoxine [cytosol]. Pyridoxine transport via ECF transporter, periplasmatic, no gene assigned.
- Pyridoxal [extracellular space] <-> Pyridoxal [periplasm]. Pyridoxal diffusion extracellular to periplasm, no gene assigned.
- ATP [cytosol] + H2O [cytosol] + Pyridoxal [periplasm] -> ADP [cytosol] + H+ [cytosol] + phosphate [cytosol] + Pyridoxal [cytosol]. Pyridoxal transport via ECF transporter, periplasmatic, no gene assigned.
- Lactam N-Glucuronide Of R406 [extracellular space] <-> Lactam N-Glucuronide Of R406 [periplasm]. Lactam N-Glucuronide Of R406 diffusion extracellular to periplasm, no gene assigned.
- H+ [periplasm] + Lactam N-Glucuronide Of R406 [periplasm] -> H+ [cytosol] + Lactam N-Glucuronide Of R406 [cytosol]. Glucuronate transport in via proton symport Lactam N-Glucuronide Of R406, periplasmatic, no gene assigned.
- R406 [cytosol] -> R406 [periplasm]. beta-glucuronidase reaction product export R406, periplasmatic, no gene assigned.
- R406 [extracellular space] <-> R406 [periplasm]. R406 diffusion extracellular to periplasm, no gene assigned.
- Glucuronide R529 [extracellular space] <-> Glucuronide R529 [periplasm]. Glucuronide R529 diffusion extracellular to periplasm, no gene assigned.
- H+ [periplasm] + Glucuronide R529 [periplasm] -> H+ [cytosol] + Glucuronide R529 [cytosol]. Glucuronate transport in via proton symport Glucuronide R529, periplasmatic, no gene assigned.
- R529 [cytosol] -> R529 [periplasm]. beta-glucuronidase reaction product export R529, periplasmatic, no gene assigned.
- R529 [extracellular space] <-> R529 [periplasm]. R529 diffusion extracellular to periplasm, no gene assigned.
- R788 (Fostamatinib) [extracellular space] <-> R788 (Fostamatinib) [periplasm]. R788 (Fostamatinib) diffusion extracellular to periplasm, no gene assigned.
- regorafenib-N-ß-glucuronide [extracellular space] <-> regorafenib-N-ß-glucuronide [periplasm]. regorafenib-N-?î?Ö-glucuronide diffusion extracellular to periplasm, no gene assigned.
- H+ [periplasm] + regorafenib-N-ß-glucuronide [periplasm] -> H+ [cytosol] + regorafenib-N-ß-glucuronide [cytosol]. Glucuronate transport in via proton symport regorafenib-glucuronide, periplasmatic, no gene assigned.
- Regorafenib [cytosol] -> Regorafenib [periplasm]. beta-glucuronidase reaction product export regorafenib, periplasmatic, no gene assigned.
- Regorafenib [extracellular space] <-> Regorafenib [periplasm]. Regorafenib diffusion extracellular to periplasm, no gene assigned.
- Repaglinide Acyl-Beta-D-Glucuronide [extracellular space] <-> Repaglinide Acyl-Beta-D-Glucuronide [periplasm]. Repaglinide Acyl-Beta-D-Glucuronide diffusion extracellular to periplasm, no gene assigned.
- H+ [periplasm] + Repaglinide Acyl-Beta-D-Glucuronide [periplasm] -> H+ [cytosol] + Repaglinide Acyl-Beta-D-Glucuronide [cytosol]. Glucuronate transport in via proton symport Repaglinide Acyl-Beta-D-Glucuronide, periplasmatic, no gene assigned.
- Repaglinide [cytosol] -> Repaglinide [periplasm]. beta-glucuronidase reaction product export Repaglinide, periplasmatic, no gene assigned.
- Repaglinide [extracellular space] <-> Repaglinide [periplasm]. Repaglinide diffusion extracellular to periplasm, no gene assigned.
- Riboflavin [extracellular space] <-> Riboflavin [periplasm]. Riboflavin diffusion extracellular to periplasm, no gene assigned.
- H+ [periplasm] + Riboflavin [periplasm] <-> H+ [cytosol] + Riboflavin [cytosol]. riboflavin transport in via proton symport reversible, periplasmatic, no gene assigned.
- D-ribose [extracellular space] <-> D-ribose [periplasm]. D-ribose diffusion extracellular to periplasm, no gene assigned.
- ATP [cytosol] + H2O [cytosol] + D-ribose [periplasm] -> ADP [cytosol] + H+ [cytosol] + phosphate [cytosol] + D-ribose [cytosol]. D-ribose transport via ABC system, periplasmatic (EC 3.6.3.17), no gene assigned.
- ATP [cytosol] + H2O [cytosol] + D-ribose [cytosol] -> ADP [cytosol] + H+ [cytosol] + phosphate [cytosol] + D-ribose [periplasm]. D-ribose transport out via ABC system, periplasmatic, no gene assigned.
- L-Rhamnose [extracellular space] <-> L-Rhamnose [periplasm]. L-Rhamnose diffusion extracellular to periplasm, no gene assigned.
- H+ [periplasm] + L-Rhamnose [periplasm] <-> H+ [cytosol] + L-Rhamnose [cytosol]. L-rhamnose transport via proton symport, periplasmatic, no gene assigned.
- SKF 104557 Carbamyl Glucuronide [extracellular space] <-> SKF 104557 Carbamyl Glucuronide [periplasm]. SKF 104557 Carbamyl Glucuronide diffusion extracellular to periplasm, no gene assigned.
- H+ [periplasm] + SKF 104557 Carbamyl Glucuronide [periplasm] -> H+ [cytosol] + SKF 104557 Carbamyl Glucuronide [cytosol]. Glucuronate transport in via proton symport SKF 104557 Carbamyl Glucuronide, periplasmatic, no gene assigned.
- SKF 104557 (N-Despropyl Ropinirole) [cytosol] -> SKF 104557 (N-Despropyl Ropinirole) [periplasm]. beta-glucuronidase reaction product export SKF 104557  (N-Despropyl Ropinirole), periplasmatic, no gene assigned.
- SKF 104557 (N-Despropyl Ropinirole) [extracellular space] <-> SKF 104557 (N-Despropyl Ropinirole) [periplasm]. SKF 104557  (N-Despropyl Ropinirole) diffusion extracellular to periplasm, no gene assigned.
- SKF 96990 Glucuronide [extracellular space] <-> SKF 96990 Glucuronide [periplasm]. SKF 96990 Glucuronide diffusion extracellular to periplasm, no gene assigned.
- H+ [periplasm] + SKF 96990 Glucuronide [periplasm] -> H+ [cytosol] + SKF 96990 Glucuronide [cytosol]. Glucuronate transport in via proton symport SKF 96990 Glucuronide, periplasmatic, no gene assigned.
- SKF 96990 [cytosol] -> SKF 96990 [periplasm]. beta-glucuronidase reaction product export SKF 96990, periplasmatic, no gene assigned.
- SKF 96990 [extracellular space] <-> SKF 96990 [periplasm]. SKF 96990 diffusion extracellular to periplasm, no gene assigned.
- SKF 89124 Glucuronide [extracellular space] <-> SKF 89124 Glucuronide [periplasm]. SKF 89124 Glucuronide diffusion extracellular to periplasm, no gene assigned.
- H+ [periplasm] + SKF 89124 Glucuronide [periplasm] -> H+ [cytosol] + SKF 89124 Glucuronide [cytosol]. Glucuronate transport in via proton symport SKF 89124 Glucuronide, periplasmatic, no gene assigned.
- Hydroxy Ropinirole [cytosol] -> Hydroxy Ropinirole [periplasm]. beta-glucuronidase reaction product export Hydroxy Ropinirole, periplasmatic, no gene assigned.
- Hydroxy Ropinirole [extracellular space] <-> Hydroxy Ropinirole [periplasm]. Hydroxy Ropinirole diffusion extracellular to periplasm, no gene assigned.
- rosuvastatin-glucuronide [extracellular space] <-> rosuvastatin-glucuronide [periplasm]. rosuvastatin-glucuronide diffusion extracellular to periplasm, no gene assigned.
- H+ [periplasm] + rosuvastatin-glucuronide [periplasm] -> H+ [cytosol] + rosuvastatin-glucuronide [cytosol]. Glucuronate transport in via proton symport rosuvastatin-glucuronide, periplasmatic, no gene assigned.
- rosuvastatin [cytosol] -> rosuvastatin [periplasm]. beta-glucuronidase reaction product export rosuvastatin, periplasmatic, no gene assigned.
- rosuvastatin [extracellular space] <-> rosuvastatin [periplasm]. rosuvastatin diffusion extracellular to periplasm, no gene assigned.
- R-6-Hydroxywarfarin Glucuronate [extracellular space] <-> R-6-Hydroxywarfarin Glucuronate [periplasm]. R-6-Hydroxywarfarin Glucuronate diffusion extracellular to periplasm, no gene assigned.
- R-6-Hydroxywarfarin Glucuronate [periplasm] + H+ [periplasm] -> R-6-Hydroxywarfarin Glucuronate [cytosol] + H+ [cytosol]. Glucuronate transport in via proton symport R-6-Hydroxywarfarin Glucuronate, periplasmatic, no gene assigned.
- R-6-Hydroxywarfarin [cytosol] -> R-6-Hydroxywarfarin [periplasm]. beta-glucuronidase reaction product export R-6-Hydroxywarfarin, periplasmatic, no gene assigned.
- R-6-Hydroxywarfarin [extracellular space] <-> R-6-Hydroxywarfarin [periplasm]. R-6-Hydroxywarfarin diffusion extracellular to periplasm, no gene assigned.
- R-7-Hydroxy Warfarin Glucuronate [extracellular space] <-> R-7-Hydroxy Warfarin Glucuronate [periplasm]. R-7-Hydroxy Warfarin Glucuronate diffusion extracellular to periplasm, no gene assigned.
- R-7-Hydroxy Warfarin Glucuronate [periplasm] + H+ [periplasm] -> R-7-Hydroxy Warfarin Glucuronate [cytosol] + H+ [cytosol]. Glucuronate transport in via proton symport R-7-Hydroxy Warfarin Glucuronate, periplasmatic, no gene assigned.
- R-7-Hydroxywarfarin [cytosol] -> R-7-Hydroxywarfarin [periplasm]. beta-glucuronidase reaction product export R-7-Hydroxywarfarin, periplasmatic, no gene assigned.
- R-7-Hydroxywarfarin [extracellular space] <-> R-7-Hydroxywarfarin [periplasm]. R-7-Hydroxywarfarin diffusion extracellular to periplasm, no gene assigned.
- R-8-Hydroxywarfarin Glucuronate [extracellular space] <-> R-8-Hydroxywarfarin Glucuronate [periplasm]. R-8-Hydroxywarfarin Glucuronate diffusion extracellular to periplasm, no gene assigned.
- R-8-Hydroxywarfarin Glucuronate [periplasm] + H+ [periplasm] -> R-8-Hydroxywarfarin Glucuronate [cytosol] + H+ [cytosol]. Glucuronate transport in via proton symport R-8-Hydroxywarfarin Glucuronate, periplasmatic, no gene assigned.
- R-8-Hydroxywarfarin [cytosol] -> R-8-Hydroxywarfarin [periplasm]. beta-glucuronidase reaction product export R-8-Hydroxywarfarin, periplasmatic, no gene assigned.
- R-8-Hydroxywarfarin [extracellular space] <-> R-8-Hydroxywarfarin [periplasm]. R-8-Hydroxywarfarin diffusion extracellular to periplasm, no gene assigned.
- Salicin [extracellular space] <-> Salicin [periplasm]. Salicin diffusion extracellular to periplasm, no gene assigned.
- Phosphoenolpyruvate [cytosol] + Salicin [periplasm] -> Pyruvate [cytosol] + Salicin 6-phosphate [cytosol]. salicin transport via PEP:Pyr PTS, periplasmatic, no gene assigned.
- D-glucitol [extracellular space] <-> D-glucitol [periplasm]. D-glucitol diffusion extracellular to periplasm, no gene assigned.
- Phosphoenolpyruvate [cytosol] + D-glucitol [periplasm] -> Pyruvate [cytosol] + D-Sorbitol 6-phosphate [cytosol]. D sorbitol transport via PEPPyr PTS, periplasmatic, no gene assigned.
- Sb-611855 (Intermediate Of M3) [cytosol] -> Sb-611855 (Intermediate Of M3) [periplasm]. beta-glucuronidase reaction product export Sb-611855 (Intermediate Of M3), periplasmatic, no gene assigned.
- Sb-611855 (Intermediate Of M3) [extracellular space] <-> Sb-611855 (Intermediate Of M3) [periplasm]. Sb-611855 (Intermediate Of M3) diffusion extracellular to periplasm, no gene assigned.
- Sb_Y (Intermediate Of M4) [cytosol] -> Sb_Y (Intermediate Of M4) [periplasm]. beta-glucuronidase reaction product export Sb_Y (Intermediate Of M4), periplasmatic, no gene assigned.
- Sb_Y (Intermediate Of M4) [extracellular space] <-> Sb_Y (Intermediate Of M4) [periplasm]. Sb_Y (Intermediate Of M4) diffusion extracellular to periplasm, no gene assigned.
- SCH 488128 [extracellular space] <-> SCH 488128 [periplasm]. SCH 488128 diffusion extracellular to periplasm, no gene assigned.
- H+ [periplasm] + SCH 488128 [periplasm] -> H+ [cytosol] + SCH 488128 [cytosol]. Glucuronate transport in via proton symport SCH 488128, periplasmatic, no gene assigned.
- SCH 57871 Glucuronide [extracellular space] <-> SCH 57871 Glucuronide [periplasm]. SCH 57871 Glucuronide diffusion extracellular to periplasm, no gene assigned.
- H+ [periplasm] + SCH 57871 Glucuronide [periplasm] -> H+ [cytosol] + SCH 57871 Glucuronide [cytosol]. Glucuronate transport in via proton symport SCH 57871 Glucuronide, periplasmatic, no gene assigned.
- SCH 57871 [cytosol] -> SCH 57871 [periplasm]. beta-glucuronidase reaction product export SCH 57871, periplasmatic, no gene assigned.